One subsystem of AGORA2 Escherichia coli MP021017 5, a genome-scale metabolic model of Escherichia coli MP021017 5, version 2.01: 14 reactions and 27 genes.

1. ADP:alpha-D-aldose-1-phosphate adenylyltransferase
   ADP + beta-L-Aldose 1-phosphate <-> ADP-aldose + phosphate  (cytosol)
   Genes: WP_001090361.1

2. Amide hydrolase
   Amide + H2O <-> R total + Ammonium  (cytosol)
   Genes: ECMP0210175_RS22280 or WP_001688133.1

3. cyclic 2,3-diphosphoglycerate synthase
   2,3-bisphosphonato-D-glycerate(5-) + ATP + H+ <-> ADP + Cyclic 2,3-bisphospho-D-glycerate + phosphate  (cytosol)
   Genes: ECMP0210175_RS15240 or WP_001461427.1

4. D-Glyceraldehyde 3-phosphate phosphatase
   L-arginine + Glyceraldehyde 3-phosphate <-> H+ + L-N2-(2-Carboxyethyl)arginine + phosphate  (cytosol)
   Genes: ECMP0210175_RS18055 or WP_001478454.1

5. Carboxylic Acid Dissociation, EC 4.2.1.1
   CO2 + H2O <-> H+ + Bicarbonate  (cytosol)
   Genes: (ECMP0210175_RS01370 or WP_001687234.1 or ECMP0210175_RS00840) or WP_001404597.1

6. Peptidylproline Cis-Trans-Isomerase, EC 5.2.1.8
   Peptidylproline-(Omega=0) <-> Peptidylproline-(Omega=180)  (cytosol)
   Genes: WP_000861334.1

7. alcohol:NAD+ oxidoreductase
   2-Hydroxymethylnaphthalene + NAD+ <-> 2-Naphthaldehyde + H+ + NADH  (cytosol)
   Genes: ECMP0210175_RS01305 or ECMP0210175_RS23835 or ECMP0210175_RS06945 or ECMP0210175_RS08110 or ECMP0210175_RS20120 or WP_001058802.1 or WP_032197787.1

8. alcohol:NAD+ oxidoreductase
   1-Hydroxymethylnaphthalene + NAD+ <-> 1-Naphthaldehyde + H+ + NADH  (cytosol)
   Genes: ECMP0210175_RS01305 or ECMP0210175_RS23835 or ECMP0210175_RS06945 or ECMP0210175_RS08110 or ECMP0210175_RS20120 or WP_001058802.1 or WP_032197787.1

9. Orthophosphoric-monoester phosphohydrolase (alkaline optimum)
   H2O + Phosphate monoester <-> H+ + alcohol + phosphate  (cytosol)
   Genes: WP_000985541.1

10. NAD+:peptide-diphthamide N-(ADP-D-ribosyl)transferase
   NAD+ + Peptide diphthamide <-> H+ + Nicotinamide + Peptide N-(ADP-D-ribosyl)diphthamide  (cytosol)
   Genes: ECMP0210175_RS00085 or WP_001412350.1

11. primary_alcohol:NAD+ oxidoreductase
   Primary alcohol + NAD+ <-> Aldehyde + H+ + NADH  (cytosol)
   Genes: ECMP0210175_RS06945 or ECMP0210175_RS01305 or ECMP0210175_RS23835 or WP_032197787.1 or ECMP0210175_RS08110 or WP_001058802.1 or ECMP0210175_RS20120

12. [Acetyl-CoA carboxylase] phosphate phosphohydrolase
   [Acetyl-CoA carboxylase] phosphate + H2O <-> [Acetyl-CoA carboxylase] + H+ + phosphate  (cytosol)
   Genes: WP_000057871.1 or WP_000482891.1

13. Peroxidase (Multiple Substrates), EC 1.11.1.21, 1.11.1.6, 1.11.1.7
   Hydrogen peroxide + methanol -> formaldehyde + 2 H2O  (cytosol)
   Genes: (ECMP0210175_RS22200 or ECMP0210175_RS09910) or (WP_001199463.1 or ECMP0210175_RS22200)

14. Secondary_alcohol:NAD+ oxidoreductase
   Secondary alcohol + NAD+ <-> H+ + Ketone + NADH  (cytosol)
   Genes: ECMP0210175_RS01305 or ECMP0210175_RS23835 or ECMP0210175_RS06945 or ECMP0210175_RS08110 or WP_001058802.1 or ECMP0210175_RS20120 or WP_032197787.1

Subsystem: Miscellaneous